# Carbon metabolism - Amycolatopsis japonica
KEGG pathway aja01200
Organism: Amycolatopsis japonica (Prokaryotes > Bacteria > Actinomycetota > Amycolatopsis)
Projected from a reference pathway through KEGG orthologs, so not all of it need apply to this organism.
Class: Pathway map

Carbon metabolism is the most basic aspect of life. This map presents an overall view of central carbon metabolism, where the number of carbons is shown for each compound denoted by a circle, excluding a cofactor (CoA, CoM, THF, or THMPT) that is replaced by an asterisk. The map contains carbon utilization pathways of glycolysis (map00010), pentose phosphate pathway (map00030), and citrate cycle (map00020), and six known carbon fixation pathways (map00710 and map00720) as well as some pathways of methane metabolism (map00680). The six carbon fixation pathways are: (1) reductive pentose phosphate cycle (Calvin cycle) in plants and cyanobacteria that perform oxygenic photosynthesis, (2) reductive citrate cycle in photosynthetic green sulfur bacteria and some chemolithoautotrophs, (3) 3-hydroxypropionate bi-cycle in photosynthetic green nonsulfur bacteria, two variants of 4-hydroxybutyrate pathways in Crenarchaeota called (4) hydroxypropionate-hydroxybutyrate cycle and (5) dicarboxylate-hydroxybutyrate cycle, and (6) reductive acetyl-CoA pathway in methanogenic bacteria.

Pentose phosphate pathway (Pentose phosphate cycle) (module M00004, complete in this genome):
1) beta-D-Glucose 6-phosphate => D-Glucono-1,5-lactone 6-phosphate. beta-D-Glucose 6-phosphate + NADP+ <=> D-Glucono-1,5-lactone 6-phosphate + NADPH + H+ (R02736, EC 1.1.1.363, 1.1.1.49). Catalysed by glucose-6-phosphate 1-dehydrogenase: zwf (AJAP_24825). Alternatively: beta-D-Glucose 6-phosphate + NAD+ <=> D-Glucono-1,5-lactone 6-phosphate + NADH + H+ (R10907, EC 1.1.1.363). Catalysed by glucose-6-phosphate 1-dehydrogenase: zwf.
2) D-Glucono-1,5-lactone 6-phosphate => 6-Phospho-D-gluconate. D-Glucono-1,5-lactone 6-phosphate + H2O <=> 6-Phospho-D-gluconate (R02035, EC 3.1.1.31). Catalysed by 6-phosphogluconolactonase: pgl (AJAP_24835); 6-phosphogluconolactonase: AJAP_14085, AJAP_20865.
3) 6-Phospho-D-gluconate => D-Ribulose 5-phosphate. 6-Phospho-D-gluconate + NADP+ <=> D-Ribulose 5-phosphate + CO2 + NADPH + H+ (R01528, EC 1.1.1.44). Catalysed by 6-phosphogluconate dehydrogenase: gnd (AJAP_00020), AJAP_37590. Alternatively: 6-Phospho-D-gluconate + NAD+ <=> D-Ribulose 5-phosphate + CO2 + NADH + H+ (R10221, EC 1.1.1.343). Catalysed by 6-phosphogluconate dehydrogenase: gnd, AJAP_37590.
4) D-Ribulose 5-phosphate <=> D-Xylulose 5-phosphate (R01529, EC 5.1.3.1). Catalysed by ribulose-phosphate 3-epimerase: rpe (AJAP_25030).
5) From the product of step 3: D-Ribulose 5-phosphate <=> D-Ribose 5-phosphate. D-Ribose 5-phosphate <=> D-Ribulose 5-phosphate (R01056, EC 5.3.1.6). Catalysed by ribose 5-phosphate isomerase B: AJAP_06835, AJAP_29895.
6) D-Ribose 5-phosphate + D-Xylulose 5-phosphate <=> Sedoheptulose 7-phosphate + D-Glyceraldehyde 3-phosphate. Sedoheptulose 7-phosphate + D-Glyceraldehyde 3-phosphate <=> D-Ribose 5-phosphate + D-Xylulose 5-phosphate (R01641, EC 2.2.1.1). Catalysed by transketolase: fas2 (AJAP_11180), tkt (AJAP_24810).
7) Sedoheptulose 7-phosphate + D-Glyceraldehyde 3-phosphate <=> D-Erythrose 4-phosphate + D-Fructose 6-phosphate (R08575, EC 2.2.1.2). Catalysed by transaldolase: tal (AJAP_24815).
8) D-Erythrose 4-phosphate + D-Xylulose 5-phosphate <=> D-Fructose 6-phosphate + D-Glyceraldehyde 3-phosphate. D-Fructose 6-phosphate + D-Glyceraldehyde 3-phosphate <=> D-Erythrose 4-phosphate + D-Xylulose 5-phosphate (R01067, EC 2.2.1.1). Catalysed by transketolase: fas2, tkt.
9) D-Fructose 6-phosphate <=> alpha-D-Glucose 6-phosphate. alpha-D-Glucose 6-phosphate <=> D-Fructose 6-phosphate (R13199, EC 5.3.1.9). Catalysed by glucose-6-phosphate isomerase: pgi (AJAP_24820).
10) alpha-D-Glucose 6-phosphate <=> beta-D-Glucose 6-phosphate (R02739, EC 5.3.1.9). Catalysed by glucose-6-phosphate isomerase: pgi.

Glycolysis (Embden-Meyerhof pathway), glucose => pyruvate (module M00001, complete in this genome):
1) alpha-D-Glucose => alpha-D-Glucose 6-phosphate. ATP + alpha-D-Glucose <=> ADP + alpha-D-Glucose 6-phosphate (R01786, EC 2.7.1.2). Catalysed by glucokinase: AJAP_26750, AJAP_31010. Alternatively: Polyphosphate + alpha-D-Glucose <=> Polyphosphate + alpha-D-Glucose 6-phosphate (R02189, EC 2.7.1.63). Catalysed by polyphosphate glucokinase: ppgK (AJAP_25910).
2) alpha-D-Glucose 6-phosphate <=> D-Fructose 6-phosphate. Reaction R13199 (pgi), as in step 9 of module M00004.
3) D-Fructose 6-phosphate => D-Fructose 1,6-bisphosphate. ATP + D-Fructose 6-phosphate <=> ADP + D-Fructose 1,6-bisphosphate (R00756, EC 2.7.1.11). Catalysed by ATP-dependent phosphofructokinase / diphosphate-dependent phosphofructokinase: pfp (AJAP_26710).
4) D-Fructose 1,6-bisphosphate <=> Glycerone phosphate + D-Glyceraldehyde 3-phosphate (R01068, EC 4.1.2.13). Catalysed by fructose-bisphosphate aldolase, class II: agaY (AJAP_13540), fba (AJAP_40945).
5) Glycerone phosphate <=> D-Glyceraldehyde 3-phosphate. D-Glyceraldehyde 3-phosphate <=> Glycerone phosphate (R01015, EC 5.3.1.1). Catalysed by triosephosphate isomerase (TIM): tpiA (AJAP_24855).
6) D-Glyceraldehyde 3-phosphate <=> 3-Phospho-D-glyceroyl phosphate. D-Glyceraldehyde 3-phosphate + Orthophosphate + NAD+ <=> 3-Phospho-D-glyceroyl phosphate + NADH + H+ (R01061, EC 1.2.1.12). Catalysed by glyceraldehyde 3-phosphate dehydrogenase (phosphorylating): gapA (AJAP_24865).
7) 3-Phospho-D-glyceroyl phosphate <=> 3-Phospho-D-glycerate. ATP + 3-Phospho-D-glycerate <=> ADP + 3-Phospho-D-glyceroyl phosphate (R01512, EC 2.7.2.3). Catalysed by phosphoglycerate kinase: pgk (AJAP_24860).
8) 3-Phospho-D-glycerate <=> 2-Phospho-D-glycerate. 2-Phospho-D-glycerate <=> 3-Phospho-D-glycerate (R01518, EC 5.4.2.11). Catalysed by 2,3-bisphosphoglycerate-dependent phosphoglycerate mutase: AJAP_34785, gpmA (AJAP_37330).
9) 2-Phospho-D-glycerate <=> Phosphoenolpyruvate. 2-Phospho-D-glycerate <=> Phosphoenolpyruvate + H2O (R00658, EC 4.2.1.11). Catalysed by enolase 1/2/3: eno1 (AJAP_04190), eno2 (AJAP_15830).
10) Phosphoenolpyruvate => Pyruvate. ATP + Pyruvate <=> ADP + Phosphoenolpyruvate (R00200, EC 2.7.1.40). Catalysed by pyruvate kinase: pyk (AJAP_26670).

Citrate cycle (TCA cycle, Krebs cycle) (module M00009, complete in this genome):
1) Acetyl-CoA + Oxaloacetate <=> Citrate. Citrate + CoA <=> Acetyl-CoA + H2O + Oxaloacetate (R00351, EC 2.3.3.1). Catalysed by citrate synthase: citA (AJAP_02815), gltA2 (AJAP_02985).
2) Citrate => Isocitrate. Citrate <=> cis-Aconitate + H2O (R01325, EC 4.2.1.3). Catalysed by aconitate hydratase: acnA (AJAP_20335). Then: Isocitrate <=> cis-Aconitate + H2O (R01900, EC 4.2.1.3). Catalysed by aconitate hydratase: acnA. Alternatively: Citrate <=> Isocitrate (R01324, EC 4.2.1.3). Catalysed by aconitate hydratase: acnA.
3) Isocitrate => 2-Oxoglutarate. Isocitrate + NADP+ <=> Oxalosuccinate + NADPH + H+ (R01899, EC 1.1.1.42). Catalysed by isocitrate dehydrogenase: icd (AJAP_35390). Then: Oxalosuccinate <=> 2-Oxoglutarate + CO2 (R00268, EC 1.1.1.42). Catalysed by isocitrate dehydrogenase: icd. Alternatively: Isocitrate + NADP+ <=> 2-Oxoglutarate + CO2 + NADPH + H+ (R00267, EC 1.1.1.42). Catalysed by isocitrate dehydrogenase: icd.
4) 2-Oxoglutarate + Enzyme N6-(lipoyl)lysine => [Dihydrolipoyllysine-residue succinyltransferase] S-succinyldihydrolipoyllysine. 2-Oxoglutarate + Thiamin diphosphate <=> 3-Carboxy-1-hydroxypropyl-ThPP + CO2 (R00621, EC 1.2.4.2). Catalysed by multifunctional 2-oxoglutarate metabolism enzyme: kgd (AJAP_05305). Then: 3-Carboxy-1-hydroxypropyl-ThPP + Enzyme N6-(lipoyl)lysine <=> [Dihydrolipoyllysine-residue succinyltransferase] S-succinyldihydrolipoyllysine + Thiamin diphosphate (R03316, EC 1.2.4.2). Catalysed by multifunctional 2-oxoglutarate metabolism enzyme: kgd. Alternatively: 2-Oxoglutarate + Enzyme N6-(lipoyl)lysine <=> [Dihydrolipoyllysine-residue succinyltransferase] S-succinyldihydrolipoyllysine + CO2 (R01700, EC 1.2.4.2). Catalysed by multifunctional 2-oxoglutarate metabolism enzyme: kgd.
5) [Dihydrolipoyllysine-residue succinyltransferase] S-succinyldihydrolipoyllysine => Succinyl-CoA + Enzyme N6-(dihydrolipoyl)lysine. Succinyl-CoA + Enzyme N6-(dihydrolipoyl)lysine <=> CoA + [Dihydrolipoyllysine-residue succinyltransferase] S-succinyldihydrolipoyllysine (R02570, EC 2.3.1.61). Catalysed by multifunctional 2-oxoglutarate metabolism enzyme: kgd.
6) Enzyme N6-(dihydrolipoyl)lysine => Enzyme N6-(lipoyl)lysine. Enzyme N6-(dihydrolipoyl)lysine + NAD+ <=> Enzyme N6-(lipoyl)lysine + NADH + H+ (R07618, EC 1.8.1.4). Catalysed by dihydrolipoyl dehydrogenase: AJAP_10690, lpd (AJAP_30580).
  Alternative to steps 4-5: 2-Oxoglutarate <=> Succinyl-CoA. 2 Reduced ferredoxin + Succinyl-CoA + CO2 + 2 H+ <=> 2 Oxidized ferredoxin + 2-Oxoglutarate + CoA (R01197, EC 1.2.7.11, 1.2.7.3). Catalysed by 2-oxoglutarate/2-oxoacid ferredoxin oxidoreductase subunit alpha: korA (AJAP_36905); 2-oxoglutarate/2-oxoacid ferredoxin oxidoreductase subunit beta: korB (AJAP_36910).
7) Succinyl-CoA <=> Succinate. ATP + Succinate + CoA <=> ADP + Orthophosphate + Succinyl-CoA (R00405, EC 6.2.1.5). Catalysed by succinyl-CoA synthetase alpha subunit: sucD1 (AJAP_16920), sucD2 (AJAP_35690); succinyl-CoA synthetase beta subunit: sucC1 (AJAP_16925), sucC2 (AJAP_35695).
8) Succinate <=> Fumarate. Quinone + Succinate <=> Hydroquinone + Fumarate (R02164, EC 1.3.5.1). Catalysed by succinate dehydrogenase flavoprotein subunit: AJAP_27155, sdhA (AJAP_35285); succinate dehydrogenase iron-sulfur subunit: AJAP_27150, sdhB (AJAP_35290); succinate dehydrogenase cytochrome b subunit: AJAP_35275; succinate dehydrogenase membrane anchor subunit: sdhD (AJAP_35280).
9) Fumarate <=> (S)-Malate. (S)-Malate <=> Fumarate + H2O (R01082, EC 4.2.1.2). Catalysed by fumarate hydratase, class I: fumA (AJAP_26085); fumarate hydratase, class II: fumC (AJAP_04680).
10) (S)-Malate <=> Oxaloacetate. (S)-Malate + NAD+ <=> Oxaloacetate + NADH + H+ (R00342, EC 1.1.1.37). Catalysed by malate dehydrogenase: mdh (AJAP_18420).

Glyoxylate cycle (module M00012, complete in this genome):
1) Acetyl-CoA + Oxaloacetate <=> Citrate. Reaction R00351 (citA, gltA2), as in step 1 of module M00009.
2) Citrate => cis-Aconitate. Reaction R01325 (acnA), as in step 2 of module M00009.
3) cis-Aconitate => Isocitrate. Reaction R01900 (acnA), as in step 2 of module M00009.
4) Isocitrate => Glyoxylate. Isocitrate <=> Succinate + Glyoxylate (R00479, EC 4.1.3.1). Catalysed by isocitrate/methylisocitrate lyase: icl (AJAP_08025).
5) Acetyl-CoA + Glyoxylate => (S)-Malate. (S)-Malate + CoA <=> Acetyl-CoA + H2O + Glyoxylate (R00472, EC 2.3.3.9). Catalysed by malate synthase: aceB1 (AJAP_08030), aceB2 (AJAP_09610). Alternatively: L-Malyl-CoA <=> Acetyl-CoA + Glyoxylate (R00473, EC 4.1.3.24). Catalysed by malyl-CoA/(S)-citramalyl-CoA lyase: AJAP_00370. Then: L-Malyl-CoA + H2O <=> (S)-Malate + CoA (R10612). No gene is listed for this reaction.
6) (S)-Malate <=> Oxaloacetate. Reaction R00342 (mdh), as in step 10 of module M00009.

Entner-Doudoroff pathway, glucose-6P => glyceraldehyde-3P + pyruvate (module M00008, complete in this genome):
1) beta-D-Glucose 6-phosphate => D-Glucono-1,5-lactone 6-phosphate. Reaction R02736 (zwf), as in step 1 of module M00004.
2) D-Glucono-1,5-lactone 6-phosphate => 6-Phospho-D-gluconate. Reaction R02035 (pgl, AJAP_14085, AJAP_20865), as in step 2 of module M00004.
3) 6-Phospho-D-gluconate => 2-Dehydro-3-deoxy-6-phospho-D-gluconate. 6-Phospho-D-gluconate <=> 2-Dehydro-3-deoxy-6-phospho-D-gluconate + H2O (R02036, EC 4.2.1.12). Catalysed by phosphogluconate dehydratase: edd (AJAP_27170).
4) 2-Dehydro-3-deoxy-6-phospho-D-gluconate <=> D-Glyceraldehyde 3-phosphate + Pyruvate (R05605, EC 4.1.2.14). Catalysed by 2-dehydro-3-deoxyphosphogluconate aldolase / (4S)-4-hydroxy-2-oxoglutarate aldolase: AJAP_06465, AJAP_27175.

Glycine cleavage system (module M00621, complete in this genome):
1) Glycine + Lipoylprotein <=> [Protein]-S8-aminomethyldihydrolipoyllysine + CO2 (R03425, EC 1.4.4.2). Catalysed by glycine cleavage system P protein (glycine dehydrogenase): gcvP1 (AJAP_09115), gcvP2 (AJAP_20480).
2) [Protein]-S8-aminomethyldihydrolipoyllysine + Tetrahydrofolate <=> Dihydrolipoylprotein + 5,10-Methylenetetrahydrofolate + Ammonia (R04125, EC 2.1.2.10). Catalysed by glycine cleavage system T protein (aminomethyltransferase): gcvT (AJAP_09120).
3) Dihydrolipoylprotein => Lipoylprotein. Dihydrolipoylprotein + NAD+ <=> Lipoylprotein + NADH + H+ (R03815, EC 1.8.1.4). Catalysed by dihydrolipoyl dehydrogenase: AJAP_10690, lpd.
4) From the substrate of step 2: Glycine + Tetrahydrofolate => Ammonia + 5,10-Methylenetetrahydrofolate. Glycine + Tetrahydrofolate + NAD+ <=> 5,10-Methylenetetrahydrofolate + Ammonia + CO2 + NADH + H+ (R01221, EC 1.4.1.27). Catalysed by glycine cleavage system P protein (glycine dehydrogenase): gcvP1, gcvP2; dihydrolipoyl dehydrogenase: AJAP_10690, lpd; glycine cleavage system T protein (aminomethyltransferase): gcvT; glycine cleavage system H protein: AJAP_09125, AJAP_20510.

Serine biosynthesis, glycerate-3P => serine (module M00020, complete in this genome):
1) 3-Phospho-D-glycerate => 3-Phosphonooxypyruvate. 3-Phospho-D-glycerate + NAD+ <=> 3-Phosphonooxypyruvate + NADH + H+ (R01513, EC 1.1.1.95). Catalysed by D-3-phosphoglycerate dehydrogenase / 2-oxoglutarate reductase: serA (AJAP_08285), AJAP_38985.
2) 3-Phosphonooxypyruvate => O-Phospho-L-serine. O-Phospho-L-serine + 2-Oxoglutarate <=> 3-Phosphonooxypyruvate + L-Glutamate (R04173, EC 2.6.1.52). Catalysed by phosphoserine aminotransferase: serC (AJAP_02750).
3) O-Phospho-L-serine => L-Serine. O-Phospho-L-serine + H2O <=> L-Serine + Orthophosphate (R00582, EC 3.1.3.3). Catalysed by phosphoserine phosphatase: serB (AJAP_06425).

Propanoyl-CoA metabolism, propanoyl-CoA => succinyl-CoA (module M00741, complete in this genome):
1) Propanoyl-CoA => (S)-Methylmalonyl-CoA. ATP + Propanoyl-CoA + HCO3- <=> ADP + Orthophosphate + (S)-Methylmalonyl-CoA (R01859, EC 6.4.1.3). Catalysed by propionyl-CoA carboxylase beta subunit: AJAP_22185; acetyl-CoA/propionyl-CoA/long-chain acyl-CoA carboxylase, biotin carboxylase, biotin carboxyl carrier protein: bccA (AJAP_34925); propionyl-CoA/long-chain acyl-CoA carboxylase carboxyl transferase subunit: pccB (AJAP_34865); acyl-CoA carboxylase epsilon subunit: AJAP_34870.
2) (S)-Methylmalonyl-CoA => (R)-Methylmalonyl-CoA. (R)-Methylmalonyl-CoA <=> (S)-Methylmalonyl-CoA (R02765, EC 5.1.99.1). Catalysed by methylmalonyl-CoA/ethylmalonyl-CoA epimerase: AJAP_07620, AJAP_19560.
3) (R)-Methylmalonyl-CoA <=> Succinyl-CoA (R00833, EC 5.4.99.2). Catalysed by methylmalonyl-CoA mutase: mutB (AJAP_35015), mutA (AJAP_35020).

Reductive pentose phosphate cycle (Calvin cycle) (module M00165, partly present):
1) CO2 + D-Ribulose 1,5-bisphosphate => 3-Phospho-D-glycerate. Reaction R00024. No gene is listed for this step.
2) 3-Phospho-D-glycerate <=> 3-Phospho-D-glyceroyl phosphate. Reaction R01512 (pgk), as in step 7 of module M00001.
3) 3-Phospho-D-glyceroyl phosphate <=> D-Glyceraldehyde 3-phosphate. Reaction R01061 (gapA), as in step 6 of module M00001.
4) D-Glyceraldehyde 3-phosphate <=> Glycerone phosphate. Reaction R01015 (tpiA), as in step 5 of module M00001.
5) D-Glyceraldehyde 3-phosphate + Glycerone phosphate <=> D-Fructose 1,6-bisphosphate. Reaction R01068 (agaY, fba), as in step 4 of module M00001.
6) D-Fructose 1,6-bisphosphate => D-Fructose 6-phosphate. D-Fructose 1,6-bisphosphate + H2O <=> D-Fructose 6-phosphate + Orthophosphate (R00762, EC 3.1.3.11). Catalysed by fructose-1,6-bisphosphatase II: glpX (AJAP_04695).
7) D-Fructose 6-phosphate + D-Glyceraldehyde 3-phosphate <=> D-Erythrose 4-phosphate + D-Xylulose 5-phosphate. Reaction R01067 (fas2, tkt), as in step 8 of module M00004.
8) D-Erythrose 4-phosphate + Glycerone phosphate => Sedoheptulose 1,7-bisphosphate. Sedoheptulose 1,7-bisphosphate <=> Glycerone phosphate + D-Erythrose 4-phosphate (R01829, EC 4.1.2.13). Catalysed by fructose-bisphosphate aldolase, class II: agaY, fba.
9) From the product of step 7: D-Erythrose 4-phosphate + D-Fructose 6-phosphate <=> Sedoheptulose 7-phosphate + D-Glyceraldehyde 3-phosphate. Reaction R08575 (tal), as in step 7 of module M00004.
10) From the product of step 8: Sedoheptulose 1,7-bisphosphate => Sedoheptulose 7-phosphate. Reaction R01845. No gene is listed for this step.
11) Sedoheptulose 7-phosphate + D-Glyceraldehyde 3-phosphate <=> D-Ribose 5-phosphate + D-Xylulose 5-phosphate. Reaction R01641 (fas2, tkt), as in step 6 of module M00004.
12) D-Ribose 5-phosphate <=> D-Ribulose 5-phosphate. Reaction R01056 (AJAP_06835, AJAP_29895), as in step 5 of module M00004.
13) From the product of step 11: D-Xylulose 5-phosphate <=> D-Ribulose 5-phosphate. Reaction R01529 (rpe), as in step 4 of module M00004.
14) D-Ribulose 5-phosphate => D-Ribulose 1,5-bisphosphate. Reaction R01523. No gene is listed for this step.

Reductive citrate cycle (Arnon-Buchanan cycle) (module M00173, partly present):
1) Acetyl-CoA <=> Pyruvate. 2 Reduced ferredoxin + Acetyl-CoA + CO2 + 2 H+ <=> 2 Oxidized ferredoxin + Pyruvate + CoA (R01196, EC 1.2.7.11). Catalysed by 2-oxoglutarate/2-oxoacid ferredoxin oxidoreductase subunit alpha: korA; 2-oxoglutarate/2-oxoacid ferredoxin oxidoreductase subunit beta: korB.
2) Pyruvate => Phosphoenolpyruvate. Reaction R00199 or R00206. No gene is listed for this step.
3) Phosphoenolpyruvate => Oxaloacetate. Reaction R00345. No gene is listed for this step.
  Alternative to steps 2-3: Pyruvate => Oxaloacetate. ATP + Pyruvate + HCO3- <=> ADP + Orthophosphate + Oxaloacetate (R00344, EC 6.4.1.1). Catalysed by pyruvate carboxylase: pyc (AJAP_08875).
4) Oxaloacetate <=> (S)-Malate. Reaction R00342 (mdh), as in step 10 of module M00009.
5) (S)-Malate <=> Fumarate. Reaction R01082 (fumA, fumC), as in step 9 of module M00009.
6) Fumarate <=> Succinate. Reaction R02164 (AJAP_27155, sdhA, AJAP_27150, sdhB, AJAP_35275, sdhD), as in step 8 of module M00009.
7) Succinate <=> Succinyl-CoA. Reaction R00405 (sucD1, sucD2, sucC1, sucC2), as in step 7 of module M00009.
8) Succinyl-CoA <=> 2-Oxoglutarate. Reaction R01197 (korA, korB), as in the alternative to steps 4-5 of module M00009.
9) 2-Oxoglutarate <=> Isocitrate. Reaction R00267 (icd), as in step 3 of module M00009.
10) Isocitrate => cis-Aconitate. Reaction R01900 (acnA), as in step 2 of module M00009.
11) cis-Aconitate => Citrate. Reaction R01325 (acnA), as in step 2 of module M00009.
12) Citrate => (3S)-Citryl-CoA. Reaction R01322. No gene is listed for this step.
13) (3S)-Citryl-CoA => Oxaloacetate + Acetyl-CoA. Reaction R00354. No gene is listed for this step.

Photorespiration (module M00532, partly present):
1) D-Ribulose 1,5-bisphosphate => 2-Phosphoglycolate + 3-Phospho-D-glycerate. Reaction R03140. No gene is listed for this step.
2) 2-Phosphoglycolate => Glycolate. Reaction R01334. No gene is listed for this step.
3) Glycolate + Oxygen => Glyoxylate + Hydrogen peroxide. Reaction R00475. No gene is listed for this step.
4) Hydrogen peroxide => Oxygen. 2 Hydrogen peroxide <=> Oxygen + 2 H2O (R00009, EC 1.11.1.6). Catalysed by catalase: katE (AJAP_23500), katA (AJAP_39875).
5) From the product of step 3: Glyoxylate + L-Glutamate => 2-Oxoglutarate + Glycine. Glycine + 2-Oxoglutarate <=> Glyoxylate + L-Glutamate (R00372, EC 2.6.1.44). Catalysed by alanine-glyoxylate transaminase / serine-glyoxylate transaminase / serine-pyruvate transaminase: sgaA (AJAP_22150).
  Alternative to step 5: Glyoxylate => Glycine. L-Alanine + Glyoxylate <=> Pyruvate + Glycine (R00369, EC 2.6.1.44). Catalysed by alanine-glyoxylate transaminase / serine-glyoxylate transaminase / serine-pyruvate transaminase: sgaA.
6) Glycine => L-Serine. 5,10-Methylenetetrahydrofolate + Glycine + H2O <=> Tetrahydrofolate + L-Serine (R00945, EC 2.1.2.1). Catalysed by glycine hydroxymethyltransferase: glyA1 (AJAP_09130), glyA2 (AJAP_39350).
7) L-Serine + Glyoxylate <=> Hydroxypyruvate + Glycine (R00588, EC 2.6.1.45). Catalysed by alanine-glyoxylate transaminase / serine-glyoxylate transaminase / serine-pyruvate transaminase: sgaA.
8) Hydroxypyruvate => D-Glycerate. Reaction R01388 or R01392. No gene is listed for this step.
9) D-Glycerate => 3-Phospho-D-glycerate. Reaction R01514. No gene is listed for this step.
10) From the product of step 7: Glycine => Ammonia. Reaction R01221 (gcvP1, gcvP2, AJAP_10690, lpd, gcvT, AJAP_09125, AJAP_20510), as in step 4 of module M00621.

Further reactions:
  Acetyl-CoA => Malonyl-CoA. ATP + Acetyl-CoA + HCO3- <=> ADP + Orthophosphate + Malonyl-CoA (R00742, EC 6.4.1.2). Catalysed by acetyl-CoA/propionyl-CoA/long-chain acyl-CoA carboxylase, biotin carboxylase, biotin carboxyl carrier protein: bccA.
  3-Hydroxypropionyl-CoA => Propenoyl-CoA. 3-Hydroxypropionyl-CoA <=> Propenoyl-CoA + H2O (R03045, EC 4.2.1.17). Catalysed by 3-hydroxyacyl-CoA dehydrogenase / enoyl-CoA hydratase / 3-hydroxybutyryl-CoA epimerase: AJAP_05490.
  Propanoyl-CoA <=> L-erythro-3-Methylmalyl-CoA. Propanoyl-CoA + Glyoxylate <=> L-erythro-3-Methylmalyl-CoA (R00934, EC 4.1.3.24). Catalysed by malyl-CoA/(S)-citramalyl-CoA lyase: AJAP_00370.
  3-Methylfumaryl-CoA => (3S)-Citramalyl-CoA. 3-Methylfumaryl-CoA + H2O <=> (3S)-Citramalyl-CoA (R09282, EC 4.2.1.153). Catalysed by 3-methylfumaryl-CoA hydratase: AJAP_14945.
  (3S)-Citramalyl-CoA <=> Acetyl-CoA + Pyruvate (R00237, EC 4.1.3.25). Catalysed by malyl-CoA/(S)-citramalyl-CoA lyase: AJAP_00370.
  Crotonoyl-CoA <=> (S)-3-Hydroxybutanoyl-CoA. (S)-3-Hydroxybutanoyl-CoA <=> Crotonoyl-CoA + H2O (R03026, EC 4.2.1.17). Catalysed by 3-hydroxyacyl-CoA dehydrogenase / enoyl-CoA hydratase / 3-hydroxybutyryl-CoA epimerase: AJAP_05490.
  (S)-3-Hydroxybutanoyl-CoA <=> Acetoacetyl-CoA. (S)-3-Hydroxybutanoyl-CoA + NAD+ <=> Acetoacetyl-CoA + NADH + H+ (R01975, EC 1.1.1.35). Catalysed by 3-hydroxyacyl-CoA dehydrogenase / enoyl-CoA hydratase / 3-hydroxybutyryl-CoA epimerase: AJAP_05490.
  Acetoacetyl-CoA <=> Acetyl-CoA. 2 Acetyl-CoA <=> CoA + Acetoacetyl-CoA (R00238, EC 2.3.1.16, 2.3.1.9). Catalysed by acetyl-CoA C-acetyltransferase: paaJ (AJAP_04440), fadA (AJAP_05485), AJAP_07625, AJAP_26170, atoB (AJAP_26190), AJAP_26310, fadI (AJAP_41580).
  (2S)-Ethylmalonyl-CoA <=> (2R)-Ethylmalonyl-CoA (R09979, EC 5.1.99.1). Catalysed by methylmalonyl-CoA/ethylmalonyl-CoA epimerase: AJAP_07620, AJAP_19560.
  (2R)-Ethylmalonyl-CoA <=> (2S)-Methylsuccinyl-CoA (R09292, EC 5.4.99.63). Catalysed by ethylmalonyl-CoA mutase: meaA (AJAP_06220).
  (S)-Malate <=> Pyruvate. (S)-Malate + NAD+ <=> Pyruvate + CO2 + NADH + H+ (R00214, EC 1.1.1.38). Catalysed by malate dehydrogenase (oxaloacetate-decarboxylating): AJAP_02470, AJAP_05255.
  5,10-Methylenetetrahydromethanopterin => 5-Methyl-5,6,7,8-tetrahydromethanopterin. 5,10-Methylenetetrahydromethanopterin + Reduced coenzyme F420 <=> 5-Methyl-5,6,7,8-tetrahydromethanopterin + Coenzyme F420 (R04464, EC 1.5.98.2). Catalysed by 5,10-methylenetetrahydromethanopterin reductase: hmd (AJAP_32920).
  Acetate => Acetyl-CoA. ATP + Acetate + CoA <=> AMP + Diphosphate + Acetyl-CoA (R00235, EC 6.2.1.1). Catalysed by acetyl-CoA synthetase: AJAP_17185, AJAP_20565, acsA (AJAP_39645).
  10-Formyltetrahydrofolate => 5,10-Methenyltetrahydrofolate. 5,10-Methenyltetrahydrofolate + H2O <=> 10-Formyltetrahydrofolate + H+ (R01655, EC 3.5.4.9). Catalysed by methylenetetrahydrofolate dehydrogenase (NADP+) / methenyltetrahydrofolate cyclohydrolase: folD (AJAP_18210); methenyltetrahydrofolate cyclohydrolase: AJAP_18215.
  5,10-Methenyltetrahydrofolate => 5,10-Methylenetetrahydrofolate. 5,10-Methylenetetrahydrofolate + NADP+ <=> 5,10-Methenyltetrahydrofolate + NADPH (R01220, EC 1.5.1.5). Catalysed by methylenetetrahydrofolate dehydrogenase (NADP+) / methenyltetrahydrofolate cyclohydrolase: folD.
  5,10-Methylenetetrahydrofolate => 5-Methyltetrahydrofolate. 5-Methyltetrahydrofolate + NAD+ <=> 5,10-Methylenetetrahydrofolate + NADH + H+ (R07168, EC 1.5.1.54). Catalysed by methylenetetrahydrofolate reductase (NADH): metF (AJAP_27265).
  Propanoyl-CoA => Propenoyl-CoA. Propanoyl-CoA + Oxygen <=> Propenoyl-CoA + Hydrogen peroxide (R12356, EC 1.3.3.6). Catalysed by acyl-CoA oxidase: AJAP_04575.
  3-Oxopropanoate => Acetyl-CoA. 3-Oxopropanoate + CoA + NAD+ <=> Acetyl-CoA + CO2 + NADH + H+ (R00705, EC 1.2.1.18, 1.2.1.27). Catalysed by malonate-semialdehyde dehydrogenase (acetylating) / methylmalonate-semialdehyde dehydrogenase: iolA1 (AJAP_13500), iolA2 (AJAP_29165).
  3-Oxopropanoate => Acetyl-CoA. 3-Oxopropanoate + CoA + NADP+ <=> Acetyl-CoA + CO2 + NADPH + H+ (R00706, EC 1.2.1.18). Catalysed by malonate-semialdehyde dehydrogenase (acetylating) / methylmalonate-semialdehyde dehydrogenase: iolA1, iolA2.
  2-Dehydro-3-deoxy-D-gluconate => 2-Dehydro-3-deoxy-6-phospho-D-gluconate. ATP + 2-Dehydro-3-deoxy-D-gluconate <=> ADP + 2-Dehydro-3-deoxy-6-phospho-D-gluconate (R01541, EC 2.7.1.45). Catalysed by 2-dehydro-3-deoxygluconokinase: AJAP_14105.
  D-Ribose 5-phosphate <=> 5-Phospho-alpha-D-ribose 1-diphosphate. ATP + D-Ribose 5-phosphate <=> AMP + 5-Phospho-alpha-D-ribose 1-diphosphate (R01049, EC 2.7.6.1). Catalysed by ribose-phosphate pyrophosphokinase: AJAP_00395, prs (AJAP_04010).
  2-Oxoglutarate <=> L-Glutamate. L-Glutamate + NADP+ + H2O <=> 2-Oxoglutarate + Ammonia + NADPH + H+ (R00248, EC 1.4.1.3). Catalysed by glutamate dehydrogenase (NAD(P)+): AJAP_20405.
  L-Glutamate => L-threo-3-Methylaspartate. L-threo-3-Methylaspartate <=> L-Glutamate (R00262, EC 5.4.99.1). Catalysed by methylaspartate mutase sigma subunit: AJAP_23590; methylaspartate mutase epsilon subunit: AJAP_23585.
  (Z)-But-2-ene-1,2,3-tricarboxylate <=> (2S,3R)-3-Hydroxybutane-1,2,3-tricarboxylate. (2S,3R)-3-Hydroxybutane-1,2,3-tricarboxylate <=> (Z)-But-2-ene-1,2,3-tricarboxylate + H2O (R04425, EC 4.2.1.99). Catalysed by aconitate hydratase A / 2-methylisocitrate dehydratase: acnA.
  Pyruvate => Acetyl-CoA. Pyruvate + CoA + NAD+ <=> Acetyl-CoA + CO2 + NADH + H+ (R00209, EC 1.2.1.104). Catalysed by pyruvate dehydrogenase E1 component: aceE (AJAP_10465); dihydrolipoyl dehydrogenase: AJAP_10690, lpd; pyruvate dehydrogenase E2 component (dihydrolipoyllysine-residue acetyltransferase): AJAP_10685.
  Butanoyl-CoA => Crotonoyl-CoA. Butanoyl-CoA + FAD <=> FADH2 + Crotonoyl-CoA (R01175, EC 1.3.3.6). Catalysed by acyl-CoA oxidase: AJAP_04575.
  Crotonoyl-CoA => Butanoyl-CoA. Butanoyl-CoA + NADP+ <=> Crotonoyl-CoA + NADPH + H+ (R09738, EC 1.3.1.86). Catalysed by crotonyl-CoA reductase: ccr (AJAP_07605).
  (S)-3-Hydroxybutanoyl-CoA <=> Acetoacetyl-CoA. (S)-3-Hydroxybutanoyl-CoA + NADP+ <=> Acetoacetyl-CoA + NADPH + H+ (R01976, EC 1.1.1.157). Catalysed by 3-hydroxybutyryl-CoA dehydrogenase: AJAP_06335, AJAP_40160, fadB2 (AJAP_40540).
  2-Oxoglutarate => Succinyl-CoA. 2-Oxoglutarate + CoA + NAD+ <=> Succinyl-CoA + CO2 + NADH + H+ (R08549, EC 1.2.1.105). Catalysed by dihydrolipoyl dehydrogenase: AJAP_10690, lpd; multifunctional 2-oxoglutarate metabolism enzyme: kgd.
  alpha-D-Glucose 6-phosphate <=> beta-D-Fructose 6-phosphate (R02740, EC 5.3.1.9). Catalysed by glucose-6-phosphate isomerase: pgi.
  L-Serine => Ammonia + Pyruvate. L-Serine <=> Pyruvate + Ammonia (R00220, EC 4.3.1.17, 4.3.1.19). Catalysed by L-serine dehydratase: sdaA (AJAP_09140); threonine dehydratase: AJAP_02165, ilvA (AJAP_08010), AJAP_09400, AJAP_40100.
  D-Gluconic acid => 6-Phospho-D-gluconate. ATP + D-Gluconic acid <=> ADP + 6-Phospho-D-gluconate (R01737, EC 2.7.1.12). Catalysed by gluconokinase: AJAP_33810.
  Formaldehyde => Formate. S-(Hydroxymethyl)glutathione + NAD+ <=> S-Formylglutathione + NADH + H+ (R06983, EC 1.1.1.284). Catalysed by S-(hydroxymethyl)glutathione dehydrogenase / alcohol dehydrogenase: AJAP_28605.
  D-Glucono-1,5-lactone => D-Gluconic acid. D-Glucono-1,5-lactone + H2O <=> D-Gluconic acid (R01519, EC 3.1.1.17). Catalysed by gluconolactonase: AJAP_11105.

Modules complete in this genome:
  Serine biosynthesis, glycerate-3P => serine (M00020)
  Citrate cycle, first carbon oxidation, oxaloacetate => 2-oxoglutarate (M00010)
  Citrate cycle, second carbon oxidation, 2-oxoglutarate => oxaloacetate (M00011)
  Glyoxylate cycle (M00012)
  Glycolysis, core module involving three-carbon compounds (M00002)
  Pentose phosphate pathway (Pentose phosphate cycle) (M00004)
  PRPP biosynthesis, ribose-5P => PRPP (M00005)
  Pentose phosphate pathway, oxidative phase, glucose-6P => ribulose-5P (M00006)
  Glycolysis (Embden-Meyerhof pathway), glucose => pyruvate (M00001)
  Pentose phosphate pathway, non-oxidative phase, fructose-6P => ribose-5P (M00007)
  Entner-Doudoroff pathway, glucose-6P => glyceraldehyde-3P + pyruvate (M00008)
  Citrate cycle (TCA cycle, Krebs cycle) (M00009)
  Propanoyl-CoA metabolism, propanoyl-CoA => succinyl-CoA (M00741)
  Glycine cleavage system (M00621)
  Pyruvate oxidation, pyruvate => acetyl-CoA (M00307)
